Cardiolipin Biosynthesis CL(18:0/18:2(9Z,12Z)/16:1(9Z)/18:1(9Z)) (SMP0290039)

Organism: Mus musculus
Category: Metabolite Pathway / Metabolic

Summary:
Cardiolipin (CL) is an important component of the inner mitochondrial membrane where it constitutes about 20% of the total lipid composition. It is essential for the optimal function of numerous enzymes that are involved in mitochondrial energy metabolism (Wikipedia). Cardiolipin biosynthesis occurs mainly in the mitochondria, but there also exists an alternative synthesis route for CDP-diacylglycerol that takes place in the endoplasmic reticulum. This second route may supplement this pathway. All membrane-localized enzymes are coloured dark green in the image. First, dihydroxyacetone phosphate (or glycerone phosphate) from glycolysis is used by the cytosolic enzyme glycerol-3-phosphate dehydrogenase [NAD(+)] to synthesize sn-glycerol 3-phosphate. Second, the mitochondrial outer membrane enzyme glycerol-3-phosphate acyltransferase esterifies an acyl-group to the sn-1 position of sn-glycerol 3-phosphate to form 1-acyl-sn-glycerol 3-phosphate (lysophosphatidic acid or LPA). Third, the enzyme 1-acyl-sn-glycerol-3-phosphate acyltransferase converts LPA into phosphatidic acid (PA or 1,2-diacyl-sn-glycerol 3-phosphate) by esterifying an acyl-group to the sn-2 position of the glycerol backbone. PA is then transferred to the inner mitochondrial membrane to continue cardiolipin synthesis. Fourth, magnesium-dependent phosphatidate cytidylyltransferase catalyzes the conversion of PA into CDP-diacylglycerol. Fifth, CDP-diacylglycerol--glycerol-3-phosphate 3-phosphatidyltransferase synthesizes phosphatidylglycerophosphate (PGP). Sixth, phosphatidylglycerophosphatase and protein-tyrosine phosphatase dephosphorylates PGP to form phosphatidylglycerol (PG). Last, cardiolipin synthase catalyzes the synthesis of cardiolipin by transferring a phosphatidyl group from a second CDP-diacylglycerol to PG. It requires a divalent metal cation cofactor.

References:
PMID 3027100, PMID 3755721, PMID 3015943, PMID 1721057, PMID 16682971, PMID 16141072